Pathway: Metabolic pathways - Microbispora hainanensis (part 8 of 9)
KEGG pathway mhai01100
Organism: Microbispora hainanensis (Prokaryotes > Bacteria > Actinomycetota > Microbispora)
The steps and any description are KEGG's general ones. This genome's genes are matched to them by orthology.

Further reactions:
- D-Glucuronolactone <=> D-Glucarate. D-Glucuronolactone + NAD+ + 2 H2O <=> D-Glucarate + NADH + H+ (R02957, EC 1.2.1.3). Catalysed by aldehyde dehydrogenase (NAD+): OHB01_00165, OHB01_02470, OHB01_11785, OHB01_14575, OHB01_31605.
- D-Glucarate <=> 5-Dehydro-4-deoxy-D-glucarate. D-Glucarate <=> 5-Dehydro-4-deoxy-D-glucarate + H2O (R02752, EC 4.2.1.40). Catalysed by glucarate dehydratase: OHB01_21505.
- 5-Dehydro-4-deoxy-D-glucarate <=> 2,5-Dioxopentanoate. 5-Dehydro-4-deoxy-D-glucarate <=> 2,5-Dioxopentanoate + H2O + CO2 (R02279, EC 4.2.1.41). Catalysed by 5-dehydro-4-deoxyglucarate dehydratase: OHB01_21510, OHB01_21545.
- 2,5-Dioxopentanoate <=> 2-Oxoglutarate. 2,5-Dioxopentanoate + NAD+ + H2O <=> 2-Oxoglutarate + NADH + H+ (R11768, EC 1.2.1.-). Catalysed by alpha-ketoglutaric semialdehyde dehydrogenase: OHB01_37130.
- D-Glucarate <=> 2-Dehydro-3-deoxy-D-glucarate. D-Glucarate <=> 2-Dehydro-3-deoxy-D-glucarate + H2O (R08056, EC 4.2.1.40). Catalysed by glucarate dehydratase: OHB01_21505.
- 3-Dehydro-L-gulonate <=> 3-Dehydro-L-gulonate 6-phosphate. 3-Dehydro-L-gulonate + ATP <=> 3-Dehydro-L-gulonate 6-phosphate + ADP (R07127, EC 2.7.1.53). Catalysed by L-xylulokinase: OHB01_20655.
- L-Xylulose <=> L-Xylulose 5-phosphate. ATP + L-Xylulose <=> ADP + L-Xylulose 5-phosphate (R01901, EC 2.7.1.53). Catalysed by L-xylulokinase: OHB01_20655.
- L-Arabinose <=> L-Ribulose (R01761, EC 5.3.1.4). Catalysed by L-arabinose isomerase: araA (OHB01_39655).
- O-Succinyl-L-homoserine <=> 2-Oxobutanoate. O-Succinyl-L-homoserine + H2O <=> 2-Oxobutanoate + Succinate + Ammonia (R00999, EC 2.5.1.48). Catalysed by cystathionine gamma-synthase: OHB01_05070.
- O-Succinyl-L-homoserine <=> L-Homocysteine. O-Succinyl-L-homoserine + Hydrogen sulfide <=> L-Homocysteine + Succinate (R01288, EC 2.5.1.48). Catalysed by cystathionine gamma-synthase: OHB01_05070.
- Indole-3-acetaldehyde <=> Indole-3-acetate. Indole-3-acetaldehyde + NAD+ + H2O <=> Indole-3-acetate + NADH + H+ (R02678, EC 1.2.1.3). Catalysed by aldehyde dehydrogenase (NAD+): OHB01_00165, OHB01_02470, OHB01_11785, OHB01_14575, OHB01_31605.
- (Indol-3-yl)acetamide <=> Indole-3-acetate. (Indol-3-yl)acetamide + H2O <=> Indole-3-acetate + Ammonia (R03096, EC 3.5.1.4). Catalysed by amidase: OHB01_00195, OHB01_05440, OHB01_24435, OHB01_29720.
- 3-Oxoadipyl-CoA <=> 3-Oxoadipate. Succinyl-CoA + 3-Oxoadipate <=> Succinate + 3-Oxoadipyl-CoA (R02990, EC 2.8.3.6). Catalysed by 3-oxoadipate CoA-transferase, alpha subunit: OHB01_31330; 3-oxoadipate CoA-transferase, beta subunit: OHB01_31335.
- 3-Oxoadipate <=> 2-Maleylacetate. 3-Oxoadipate + NAD+ <=> 2-Maleylacetate + NADH + H+ (R02988, EC 1.3.1.32). Catalysed by maleylacetate reductase: OHB01_00315.
- 3-Oxoadipate <=> 2-Maleylacetate. 3-Oxoadipate + NADP+ <=> 2-Maleylacetate + NADPH + H+ (R02989, EC 1.3.1.32). Catalysed by maleylacetate reductase: OHB01_00315.
- L-Formylkynurenine <=> Formylanthranilate. L-Formylkynurenine + H2O <=> Formylanthranilate + L-Alanine (R03936, EC 3.7.1.3). Catalysed by kynureninase: kynU.
- Anthranilate <=> L-Kynurenine. L-Kynurenine + H2O <=> Anthranilate + L-Alanine (R00987, EC 3.7.1.3). Catalysed by kynureninase: kynU.
- 3-Hydroxyanthranilate <=> Cinnavalininate. 2 3-Hydroxyanthranilate + 4 Oxygen <=> Cinnavalininate + 2 Superoxide + 2 Hydrogen peroxide + 2 H+ (R02670, EC 1.11.1.21, 1.11.1.6). Catalysed by catalase: OHB01_13180, OHB01_22560; catalase-peroxidase: katG.
- Nicotinate D-ribonucleotide <=> Nicotinate. Nicotinate D-ribonucleotide + Diphosphate + ADP + Orthophosphate <=> Nicotinate + 5-Phospho-alpha-D-ribose 1-diphosphate + ATP + H2O + H+ (R01724, EC 6.3.4.21). Catalysed by nicotinate phosphoribosyltransferase: OHB01_20145.
- Nicotinate <=> Nicotinamide. Nicotinamide + H2O <=> Nicotinate + Ammonia (R01268, EC 3.5.1.19). Catalysed by nicotinamidase/pyrazinamidase: OHB01_20140.
- Nicotinate D-ribonucleotide <=> Deamino-NAD+. Deamino-NAD+ + H2O <=> AMP + Nicotinate D-ribonucleotide (R03004, EC 3.6.1.22). Catalysed by NAD+ diphosphatase: nudC (OHB01_04135).
- Nicotinate D-ribonucleotide <=> Nicotinate D-ribonucleoside. Nicotinate D-ribonucleotide + H2O <=> Nicotinate D-ribonucleoside + Orthophosphate (R03346, EC 3.1.3.5). Catalysed by 5'-nucleotidase: OHB01_15215; 5'-nucleotidase: OHB01_33355.
- Nicotinate D-ribonucleoside <=> Nicotinate. Nicotinate D-ribonucleoside + Orthophosphate <=> Nicotinate + alpha-D-Ribose 1-phosphate + H+ (R02295, EC 2.4.2.1). Catalysed by purine-nucleoside phosphorylase: OHB01_16860.
- NAD+ <=> NADP+. ATP + NAD+ <=> ADP + NADP+ (R00104, EC 2.7.1.23). Catalysed by NAD+ kinase: OHB01_02015, OHB01_34850.
- NAD+ <=> NADP+. NADPH + NAD+ + H+ <=> NADP+ + NADH + H+ (R13176, EC 7.1.1.1). Catalysed by proton-translocating NAD(P)+ transhydrogenase subunit alpha: OHB01_38725; proton-translocating NAD(P)+ transhydrogenase subunit beta: pntB (OHB01_38730).
- dGDP <=> dGTP. dGTP + Pyruvate <=> dGDP + Phosphoenolpyruvate (R01858, EC 2.7.1.40). Catalysed by pyruvate kinase: pyk.
- dGDP <=> dGMP. ATP + dGMP <=> ADP + dGDP (R02090, EC 2.7.4.8). Catalysed by guanylate kinase: gmk.
- dCDP <=> dCMP. ATP + dCMP <=> ADP + dCDP (R01665, EC 2.7.4.25). Catalysed by CMP/dCMP kinase: cmk.
- Links Enzyme N6-(lipoyl)lysine + 4-Methyl-2-oxopentanoate and [Dihydrolipoyllysine-residue (2-methylpropanoyl)transferase] S-(3-methylbutanoyl)dihydrolipoyllysine. 4-Methyl-2-oxopentanoate + Enzyme N6-(lipoyl)lysine <=> [Dihydrolipoyllysine-residue (2-methylpropanoyl)transferase] S-(3-methylbutanoyl)dihydrolipoyllysine + CO2 (R01702, EC 1.2.4.4). Catalysed by 2-oxoisovalerate dehydrogenase E1 component subunit alpha: pdhA; 2-oxoisovalerate dehydrogenase E1 component subunit beta: OHB01_06785; 2-oxoisovalerate dehydrogenase E1 component: OHB01_37025.
- 1,4-beta-D-Mannan <=> D-Mannose. 1,4-beta-D-Mannan + (n-1) H2O <=> n D-Mannose (R01332, EC 3.2.1.78). Catalysed by mannan endo-1,4-beta-mannosidase: OHB01_20085.
- L-Alanine <=> Pyruvate. L-Alanine + NAD+ + H2O <=> Pyruvate + Ammonia + NADH + H+ (R00396, EC 1.4.1.1). Catalysed by alanine dehydrogenase: ald (OHB01_18405), ald (OHB01_23010).
- L-Alanine <=> D-Alanine (R00401, EC 5.1.1.1). Catalysed by alanine racemase: alr (OHB01_16225).
- Formate <=> CO2. Formate + NAD+ <=> H+ + CO2 + NADH (R00519, EC 1.17.1.9). Catalysed by formate dehydrogenase major subunit: OHB01_07785; formate dehydrogenase iron-sulfur subunit: OHB01_07780.
- L-Citrulline <=> L-Arginine. L-Arginine + H2O <=> L-Citrulline + Ammonia (R00552, EC 3.5.3.6). Catalysed by arginine deiminase: OHB01_23855.
- 4-Guanidinobutanamide <=> 4-Guanidinobutanoate. 4-Guanidinobutanamide + H2O <=> 4-Guanidinobutanoate + Ammonia (R03180, EC 3.5.1.4). Catalysed by amidase: OHB01_00195, OHB01_05440, OHB01_24435, OHB01_29720.
- Indole <=> L-Tryptophan. L-Serine + Indole <=> L-Tryptophan + H2O (R00674, EC 4.2.1.20). Catalysed by tryptophan synthase alpha chain: trpA; tryptophan synthase beta chain: trpB; tryptophan synthase beta chain: OHB01_00090.
- Pyridoxal phosphate <=> Pyridoxamine phosphate. Pyridoxamine phosphate + H2O + Oxygen <=> Pyridoxal phosphate + Ammonia + Hydrogen peroxide (R00277, EC 1.4.3.5). Catalysed by pyridoxamine 5'-phosphate oxidase: pdxH, OHB01_29810.
- 2-Dehydro-3-deoxy-D-gluconate <=> (4S)-4,6-Dihydroxy-2,5-dioxohexanoate. 2-Dehydro-3-deoxy-D-gluconate + NAD+ <=> (4S)-4,6-Dihydroxy-2,5-dioxohexanoate + NADH + H+ (R01542, EC 1.1.1.127). Catalysed by 2-dehydro-3-deoxy-D-gluconate 5-dehydrogenase: OHB01_32230.
- O-Phospho-L-serine <=> L-Cysteine. O-Phospho-L-serine + Hydrogen sulfide <=> L-Cysteine + Orthophosphate (R07274, EC 2.5.1.47). Catalysed by cysteine synthase: OHB01_33960.
- Thiamine <=> 5-(2-Hydroxyethyl)-4-methylthiazole + 4-Amino-5-hydroxymethyl-2-methylpyrimidine. Thiamine + H2O <=> 4-Amino-5-hydroxymethyl-2-methylpyrimidine + 5-(2-Hydroxyethyl)-4-methylthiazole + H+ (R02133, EC 3.5.99.2). Catalysed by thiaminase (transcriptional activator TenA): OHB01_01730, OHB01_11170.
- 4-Amino-5-aminomethyl-2-methylpyrimidine <=> 4-Amino-5-hydroxymethyl-2-methylpyrimidine. 4-Amino-5-aminomethyl-2-methylpyrimidine + H2O <=> 4-Amino-5-hydroxymethyl-2-methylpyrimidine + Ammonia (R09993, EC 3.5.99.2). Catalysed by thiaminase (transcriptional activator TenA): OHB01_01730, OHB01_11170.
- 3-Hydroxy-9,10-secoandrosta-1,3,5(10)-triene-9,17-dione <=> 3,4-Dihydroxy-9,10-secoandrosta-1,3,5(10)-triene-9,17-dione. 3-Hydroxy-9,10-secoandrosta-1,3,5(10)-triene-9,17-dione + Reduced FMN + Oxygen <=> 3,4-Dihydroxy-9,10-secoandrosta-1,3,5(10)-triene-9,17-dione + FMN + H2O (R09819, EC 1.14.14.12). Catalysed by 3-hydroxy-9,10-secoandrosta-1,3,5(10)-triene-9,17-dione monooxygenase: OHB01_28315; 3-hydroxy-9,10-secoandrosta-1,3,5(10)-triene-9,17-dione monooxygenase reductase component: OHB01_28240.
- 5-Methylbarbiturate <=> 3-Oxo-3-ureidoisobutyrate. 5-Methylbarbiturate + H2O <=> 3-Oxo-3-ureidoisobutyrate (R10777, EC 3.5.2.1). Catalysed by barbiturase: OHB01_37300.
- Thymine <=> Thymidine. Thymidine + Orthophosphate <=> Thymine + 2-Deoxy-D-ribose 1-phosphate (R01570, EC 2.4.2.4). Catalysed by thymidine phosphorylase: OHB01_16780.
- dTTP <=> dTMP. dTTP + H2O <=> dTMP + Diphosphate (R11323, EC 3.6.1.-). Catalysed by nucleoside triphosphate pyrophosphatase: OHB01_39525.
- Thymidine <=> dTMP. dTMP + H2O <=> Thymidine + Orthophosphate (R01569, EC 3.1.3.5). Catalysed by 5'-nucleotidase: OHB01_15215; 5'-nucleotidase: OHB01_33355.
- 7,8-Diaminononanoate <=> 8-Amino-7-(carboxyamino)nonanoate. 7,8-Diaminononanoate + CO2 <=> 8-Amino-7-(carboxyamino)nonanoate (R12933, EC 6.3.3.3). Catalysed by dethiobiotin synthetase: bioD.
- 3-Oxopimeloyl-CoA <=> Glutaryl-CoA. 3-Oxopimeloyl-CoA + CoA <=> Glutaryl-CoA + Acetyl-CoA (R05586, EC 2.3.1.16). Catalysed by acetyl-CoA acyltransferase: OHB01_15825, OHB01_28340, OHB01_31640, OHB01_37765.
- Biotin <=> Biotinyl-5'-AMP. ATP + Biotin <=> Diphosphate + Biotinyl-5'-AMP (R01074, EC 6.3.4.15). Catalysed by BirA family transcriptional regulator, biotin operon repressor / biotin---[acetyl-CoA-carboxylase] ligase: OHB01_17190.
- Biotinyl-5'-AMP <=> Holo-[carboxylase]. Biotinyl-5'-AMP + Apo-[carboxylase] <=> AMP + Holo-[carboxylase] (R05145, EC 6.3.4.15). Catalysed by BirA family transcriptional regulator, biotin operon repressor / biotin---[acetyl-CoA-carboxylase] ligase: OHB01_17190.
- Urea <=> Urea-1-carboxylate. ATP + Urea + HCO3- <=> ADP + Orthophosphate + Urea-1-carboxylate (R00774, EC 6.3.4.6). Catalysed by urea/guanidine carboxylase: OHB01_35810.
- Urea-1-carboxylate <=> CO2. Urea-1-carboxylate + H2O <=> 2 CO2 + 2 Ammonia (R00005, EC 3.5.1.54). Catalysed by allophanate hydrolase: atzF (OHB01_35805).
- Urea <=> HCO3-. Urea + 2 H2O <=> HCO3- + 2 Ammonia (R13420, EC 3.5.1.5). Catalysed by urease subunit alpha: OHB01_22225; urease subunit beta: OHB01_22230; urease subunit gamma: OHB01_22235.
- HCO3- <=> CO2. HCO3- + H+ <=> CO2 + H2O (R10092, EC 4.2.1.1). Catalysed by carbonic anhydrase: OHB01_38125, OHB01_39045, OHB01_39065; carbonic anhydrase: OHB01_08050.
- ADP-glucose <=> alpha-Maltose 1-phosphate. ADP-glucose + D-Glucose 1-phosphate <=> ADP + alpha-Maltose 1-phosphate (R11530, EC 2.4.1.342). Catalysed by alpha-maltose-1-phosphate synthase: glgA (OHB01_36165).
- alpha-Maltose 1-phosphate <=> Amylose. alpha-Maltose 1-phosphate + Amylose(n) <=> Orthophosphate + Amylose(n+2) (R09994, EC 2.4.99.16). Catalysed by starch synthase (maltosyl-transferring): OHB01_03140.
- Starch <=> Dextrin. Starch <=> Dextrin + Maltose (R02112, EC 3.2.1.1, 3.2.1.133). Catalysed by cyclomaltodextrinase / maltogenic alpha-amylase / neopullulanase: OHB01_27700; maltose alpha-D-glucosyltransferase / alpha-amylase: treS (OHB01_03145), treS (OHB01_19720).
- Cyclomaltodextrin <=> Maltodextrin. Cyclomaltodextrin + H2O <=> Maltodextrin (R03122, EC 3.2.1.54). Catalysed by cyclomaltodextrinase / maltogenic alpha-amylase / neopullulanase: OHB01_27700.
- Maltodextrin <=> Maltose. Maltodextrin + H2O <=> Maltose (R11262, EC 3.2.1.1, 3.2.1.133). Catalysed by cyclomaltodextrinase / maltogenic alpha-amylase / neopullulanase: OHB01_27700; maltose alpha-D-glucosyltransferase / alpha-amylase: treS.
- Maltose <=> D-Glucose. Maltose + H2O <=> 2 D-Glucose (R00028, EC 3.2.1.20). Catalysed by alpha-glucosidase: OHB01_00285, OHB01_19450, OHB01_32995.
- Maltose <=> alpha,alpha-Trehalose (R01557, EC 5.4.99.16). Catalysed by maltose alpha-D-glucosyltransferase / alpha-amylase: treS.
- Maltose <=> alpha-Maltose 1-phosphate. ATP + Maltose <=> ADP + alpha-Maltose 1-phosphate (R09945, EC 2.7.1.175). Catalysed by maltokinase: OHB01_03150.
- Tetrahydrobiopterin <=> 4a-Hydroxytetrahydrobiopterin. L-Phenylalanine + Tetrahydrobiopterin + Oxygen <=> L-Tyrosine + 4a-Hydroxytetrahydrobiopterin (R07211, EC 1.14.16.1). Catalysed by phenylalanine-4-hydroxylase: OHB01_20910.
- 4a-Hydroxytetrahydrobiopterin <=> Dihydrobiopterin. 4a-Hydroxytetrahydrobiopterin <=> Dihydrobiopterin + H2O (R04734, EC 4.2.1.96). Catalysed by 4a-hydroxytetrahydrobiopterin dehydratase: OHB01_01665.
- Naringenin <=> Naringenin 7-O-beta-D-glucoside. Naringenin 7-O-beta-D-glucoside + H2O <=> Naringenin + beta-D-Glucose (R13081, EC 3.2.1.21). Catalysed by beta-glucosidase: OHB01_31550, OHB01_35640, OHB01_39185, OHB01_39245; beta-glucosidase: OHB01_01010, OHB01_02455, OHB01_08975, OHB01_18670, OHB01_27730, OHB01_33110, OHB01_33190, OHB01_39175.
- L-2,4-Diaminobutanoate <=> 1,3-Diaminopropane. L-2,4-Diaminobutanoate <=> 1,3-Diaminopropane + CO2 (R07650, EC 4.1.1.86). Catalysed by L-2,4-diaminobutyrate decarboxylase: OHB01_20060.
- (S)-4-Hydroxymandelonitrile <=> Dhurrin. Dhurrin + H2O <=> (S)-4-Hydroxymandelonitrile + beta-D-Glucose (R10035, EC 3.2.1.21). Catalysed by beta-glucosidase: OHB01_31550, OHB01_35640, OHB01_39185, OHB01_39245; beta-glucosidase: OHB01_01010, OHB01_02455, OHB01_08975, OHB01_18670, OHB01_27730, OHB01_33110, OHB01_33190, OHB01_39175.
- Sphinganine 1-phosphate <=> Ethanolamine phosphate. Sphinganine 1-phosphate <=> Ethanolamine phosphate + Hexadecanal (R02464, EC 4.1.2.27). Catalysed by sphinganine-1-phosphate aldolase: OHB01_32870.
- Reduced FMN <=> FMN. Reduced FMN + NADP+ <=> FMN + NADPH + H+ (R05706, EC 1.5.1.38). Catalysed by FMN reductase: OHB01_31480, ssuE.
- L-Ribulose 5-phosphate <=> L-Ribulose. ATP + L-Ribulose <=> ADP + L-Ribulose 5-phosphate (R02439, EC 2.7.1.16). Catalysed by L-ribulokinase: araB.
- Formaldehyde <=> Formate. Formaldehyde + NAD+ + H2O <=> Formate + NADH + H+ (R00604, EC 1.2.1.46). Catalysed by glutathione-independent formaldehyde dehydrogenase: OHB01_26425, OHB01_27845.
- S-(Hydroxymethyl)glutathione <=> S-Formylglutathione. S-(Hydroxymethyl)glutathione + NAD+ <=> S-Formylglutathione + NADH + H+ (R06983, EC 1.1.1.284). Catalysed by S-(hydroxymethyl)glutathione dehydrogenase / alcohol dehydrogenase: OHB01_03475, OHB01_20705.
- D-Galacturonate <=> D-Galactaro-1,5-lactone. D-Galacturonate + NAD+ <=> D-Galactaro-1,5-lactone + NADH + H+ (R10841, EC 1.1.1.203). Catalysed by uronate dehydrogenase: OHB01_21515.
- 5-Oxoproline <=> L-Glutamate. ATP + 5-Oxoproline + 2 H2O <=> ADP + Orthophosphate + L-Glutamate (R00251, EC 3.5.2.9). Catalysed by 5-oxoprolinase (ATP-hydrolysing): OHB01_07025; 5-oxoprolinase (ATP-hydrolysing) subunit A: OHB01_00460, OHB01_39130.
- Streptomycin 6-phosphate <=> Streptomycin. ATP + Streptomycin <=> ADP + Streptomycin 6-phosphate (R02225, EC 2.7.1.72). Catalysed by streptomycin 6-kinase: OHB01_28220.
- Propanoate <=> Propanoyl-CoA. ATP + Propanoate + CoA <=> AMP + Diphosphate + Propanoyl-CoA (R00925, EC 6.2.1.1). Catalysed by acetyl-CoA synthetase: acs.
- Propanoate <=> Propanoyl phosphate. ATP + Propanoate <=> ADP + Propanoyl phosphate (R01353, EC 2.7.2.1). Catalysed by acetate kinase: OHB01_19280, OHB01_22860.
- D-Tagatose 6-phosphate <=> D-Tagatose 1,6-bisphosphate. D-Tagatose 6-phosphate + ATP <=> D-Tagatose 1,6-bisphosphate + ADP (R03236, EC 2.7.1.11). Catalysed by ATP-dependent phosphofructokinase / diphosphate-dependent phosphofructokinase: OHB01_23685.
- myo-Inositol 4-phosphate <=> myo-Inositol. myo-Inositol 4-phosphate + H2O <=> myo-Inositol + Orthophosphate (R01186, EC 3.1.3.25). Catalysed by myo-inositol-1(or 4)-monophosphatase: OHB01_00975, OHB01_15550, OHB01_24895, OHB01_38060.
- Glycerone <=> Glycerone phosphate. Phosphoenolpyruvate + Glycerone <=> Pyruvate + Glycerone phosphate (R01012, EC 2.7.1.121). Catalysed by phosphoenolpyruvate---glycerone phosphotransferase subunit DhaK: dhaK (OHB01_25300); phosphoenolpyruvate---glycerone phosphotransferase subunit DhaL: dhaL (OHB01_25295); phosphoenolpyruvate---glycerone phosphotransferase subunit DhaM: dhaM (OHB01_25285).
- 4-Aminobutyraldehyde <=> 4-Aminobutanoate. 4-Aminobutyraldehyde + NADP+ + H2O <=> 4-Aminobutanoate + NADPH + H+ (R01986, EC 1.2.1.3). Catalysed by aldehyde dehydrogenase (NAD+): OHB01_00165, OHB01_02470, OHB01_11785, OHB01_14575, OHB01_31605.
- 4-Aminobutyraldehyde <=> 4-Aminobutanoate. 4-Aminobutyraldehyde + NAD+ + H2O <=> 4-Aminobutanoate + NADH + H+ (R02549, EC 1.2.1.3). Catalysed by aldehyde dehydrogenase (NAD+): OHB01_00165, OHB01_02470, OHB01_11785, OHB01_14575, OHB01_31605.
- Putrescine <=> N-Acetylputrescine. Acetyl-CoA + Putrescine <=> CoA + N-Acetylputrescine (R01154, EC 2.3.1.57). Catalysed by diamine N-acetyltransferase: OHB01_28575.
- 3,4-Dihydroxymandelaldehyde <=> 3,4-Dihydroxyphenylethyleneglycol. 3,4-Dihydroxyphenylethyleneglycol + NAD+ <=> 3,4-Dihydroxymandelaldehyde + NADH + H+ (R04880, EC 1.1.1.1). Catalysed by alcohol dehydrogenase: OHB01_08355; S-(hydroxymethyl)glutathione dehydrogenase / alcohol dehydrogenase: OHB01_03475, OHB01_20705; alcohol dehydrogenase, propanol-preferring: OHB01_01990, OHB01_36160.
- Creatinine <=> Creatine. Creatinine + H2O <=> Creatine (R01884, EC 3.5.2.10). Catalysed by creatinine amidohydrolase: OHB01_26605.
- Creatinine <=> N-Methylhydantoin. Creatinine + H2O <=> N-Methylhydantoin + Ammonia (R02922, EC 3.5.4.21). Catalysed by cytosine/creatinine deaminase: OHB01_21620.
- N-Methylhydantoin <=> N-Carbamoylsarcosine. ATP + N-Methylhydantoin + 2 H2O <=> ADP + Orthophosphate + N-Carbamoylsarcosine (R03187, EC 3.5.2.14). Catalysed by N-methylhydantoinase A: OHB01_03925, OHB01_37400; N-methylhydantoinase B: OHB01_03920, OHB01_18625, OHB01_37395.
- L-Glutamate 5-semialdehyde <=> L-Glutamate. L-Glutamate 5-semialdehyde + NAD+ + H2O <=> L-Glutamate + NADH + H+ (R00245, EC 1.2.1.88). Catalysed by 1-pyrroline-5-carboxylate dehydrogenase: pruA.
- 3'-Phosphoadenylyl sulfate <=> Adenylyl sulfate. 3'-Phosphoadenylyl sulfate + H2O <=> Adenylyl sulfate + Orthophosphate (R00508, EC 3.1.3.7). Catalysed by 3'(2'), 5'-bisphosphate nucleotidase: OHB01_05365; bifunctional oligoribonuclease and PAP phosphatase NrnA: OHB01_21290.
- 2-Dehydro-3-deoxy-L-galactonate <=> (4S)-4,6-Dihydroxy-2,5-dioxohexanoate. 2-Dehydro-3-deoxy-L-galactonate + NAD+ <=> (4S)-4,6-Dihydroxy-2,5-dioxohexanoate + NADH + H+ (R11035, EC 1.1.1.389). Catalysed by 2-dehydro-3-deoxy-L-galactonate 5-dehydrogenase: OHB01_32235.
- D-Galactose <=> D-Tagatose (R13545, EC 5.3.1.4). Catalysed by L-arabinose isomerase: araA.
- Arabinan <=> L-Arabinose. Arabinan + H2O <=> Arabinan + L-Arabinose (R01762, EC 3.2.1.55). Catalysed by alpha-L-arabinofuranosidase: OHB01_28580; arabinoxylan arabinofuranohydrolase: OHB01_08525; non-reducing end alpha-L-arabinofuranosidase: OHB01_27030, OHB01_27985, OHB01_31890.
- Raffinose <=> Sucrose. Raffinose + H2O <=> D-Galactose + Sucrose (R01103, EC 3.2.1.22). Catalysed by alpha-galactosidase: OHB01_07485, OHB01_27895, OHB01_32320.
- Melibiose <=> D-Glucose. Melibiose + H2O <=> D-Galactose + D-Glucose (R01101, EC 3.2.1.22). Catalysed by alpha-galactosidase: OHB01_07485, OHB01_27895, OHB01_32320.
- D-Gal alpha 1->6D-Gal alpha 1->6D-Glucose <=> D-Galactose. D-Gal alpha 1->6D-Gal alpha 1->6D-Glucose + H2O <=> D-Galactose + Melibiose (R05549, EC 3.2.1.22). Catalysed by alpha-galactosidase: OHB01_07485, OHB01_27895, OHB01_32320.
- Raffinose <=> Stachyose. Stachyose + H2O <=> Raffinose + D-Galactose (R03634, EC 3.2.1.22). Catalysed by alpha-galactosidase: OHB01_07485, OHB01_27895, OHB01_32320.
- sn-Glycerol 3-phosphate <=> Glycerol. sn-Glycerol 3-phosphate + H2O <=> Glycerol + Orthophosphate (R00841, EC 3.1.3.21). Catalysed by glycerol-1-phosphatase: OHB01_34870.
- sn-Glycerol 3-phosphate <=> Glycerone phosphate. sn-Glycerol 3-phosphate + NAD+ <=> Glycerone phosphate + NADH + H+ (R00842, EC 1.1.1.94). Catalysed by glycerol-3-phosphate dehydrogenase (NAD(P)+): OHB01_02670.
- sn-Glycerol 3-phosphate <=> Glycerone phosphate. sn-Glycerol 3-phosphate + NADP+ <=> Glycerone phosphate + NADPH + H+ (R00844, EC 1.1.1.94). Catalysed by glycerol-3-phosphate dehydrogenase (NAD(P)+): OHB01_02670.
- sn-Glycerol 3-phosphate <=> Glycerol. ATP + Glycerol <=> ADP + sn-Glycerol 3-phosphate (R00847, EC 2.7.1.30). Catalysed by glycerol kinase: glpK (OHB01_27180), glpK (OHB01_27195).
- sn-Glycerol 3-phosphate <=> Glycerone phosphate. sn-Glycerol 3-phosphate + FAD <=> Glycerone phosphate + FADH2 (R00848, EC 1.1.5.3). Catalysed by glycerol-3-phosphate dehydrogenase: OHB01_16335, OHB01_20660, OHB01_24460, OHB01_27200, OHB01_37515.
- sn-Glycerol 3-phosphate <=> 1-Acyl-sn-glycerol 3-phosphate. Acyl phosphate + sn-Glycerol 3-phosphate <=> 1-Acyl-sn-glycerol 3-phosphate + Orthophosphate (R12241, EC 2.3.1.275). Catalysed by acyl phosphate:glycerol-3-phosphate acyltransferase: OHB01_35265.
- Acylglycerone phosphate <=> O-Alkylglycerone phosphate. Acylglycerone phosphate + Long-chain alcohol <=> O-Alkylglycerone phosphate + Long-chain acid anion (R04311, EC 2.5.1.26). Catalysed by alkyldihydroxyacetonephosphate synthase: OHB01_37510.
- 1,2-Diacyl-sn-glycerol <=> Phosphatidate. ATP + 1,2-Diacyl-sn-glycerol <=> ADP + Phosphatidate (R02240, EC 2.7.1.107). Catalysed by diacylglycerol kinase (ATP): OHB01_33710.
- N-Acetyl-D-glucosamine 6-phosphate <=> D-Glucosamine 6-phosphate. N-Acetyl-D-glucosamine 6-phosphate + H2O <=> D-Glucosamine 6-phosphate + Acetate (R02059, EC 3.5.1.25). Catalysed by N-acetylglucosamine-6-phosphate deacetylase: nagA (OHB01_16325).
- N-Acetyl-D-glucosamine 6-phosphate <=> N-Acetylmuramic acid 6-phosphate. (R)-Lactate + N-Acetyl-D-glucosamine 6-phosphate <=> N-Acetylmuramic acid 6-phosphate + H2O (R08555, EC 4.2.1.126). Catalysed by N-acetylmuramic acid 6-phosphate etherase: murQ (OHB01_18465), murQ (OHB01_27550).
- Vitamin D3 <=> Calcidiol. Vitamin D3 + Oxygen + 2 Reduced ferredoxin + 2 H+ <=> Calcidiol + 2 Oxidized ferredoxin + H2O (R11458, EC 1.14.15.22). Catalysed by vitamin D 1,25-hydroxylase: OHB01_32840, OHB01_32855.
- Calcidiol <=> Calcitriol. Calcidiol + Oxygen + 2 Reduced ferredoxin + 2 H+ <=> Calcitriol + 2 Oxidized ferredoxin + H2O (R11459, EC 1.14.15.22). Catalysed by vitamin D 1,25-hydroxylase: OHB01_32840, OHB01_32855.
- Lactosylceramide <=> Globotriaosylceramide. H2O + Globotriaosylceramide <=> D-Galactose + Lactosylceramide (R05961, EC 3.2.1.22). Catalysed by alpha-galactosidase: OHB01_07485, OHB01_27895, OHB01_32320.
- Globotriaosylceramide <=> Globoside. H2O + Globoside <=> N-Acetyl-D-galactosamine + Globotriaosylceramide (R05963, EC 3.2.1.52). Catalysed by hexosaminidase: OHB01_02120, OHB01_06940, OHB01_08970.
- GM3 <=> GM2. GM2 + H2O <=> GM3 + N-Acetyl-D-galactosamine (R06004, EC 3.2.1.52). Catalysed by hexosaminidase: OHB01_02120, OHB01_06940, OHB01_08970.
- Pectate <=> 4-(4-Deoxy-alpha-D-gluc-4-enuronosyl)-D-galacturonate. Pectate <=> 4-(4-Deoxy-alpha-D-gluc-4-enuronosyl)-D-galacturonate + Pectate (R02361, EC 4.2.2.2). Catalysed by pectate lyase: OHB01_01735, OHB01_21540; pectate lyase: OHB01_18390.
- CDP-diacylglycerol <=> Phosphatidylglycerophosphate. CDP-diacylglycerol + sn-Glycerol 3-phosphate <=> CMP + Phosphatidylglycerophosphate (R01801, EC 2.7.8.5). Catalysed by CDP-diacylglycerol---glycerol-3-phosphate 3-phosphatidyltransferase: pgsA (OHB01_21645).
- CDP-diacylglycerol + Phosphatidylglycerol <=> Cardiolipin. Phosphatidylglycerol + CDP-diacylglycerol <=> Cardiolipin + CMP (R02030, EC 2.7.8.41). Catalysed by cardiolipin synthase (CMP-forming): OHB01_30380.
- D-Glucose 6-phosphate <=> D-Glucose. ATP + D-Glucose <=> ADP + D-Glucose 6-phosphate (R00299, EC 2.7.1.2). Catalysed by glucokinase: OHB01_32975; glucokinase: OHB01_05040, OHB01_14750, OHB01_23610, OHB01_30685, OHB01_38810.
- D-Glucose 6-phosphate <=> D-Fructose 6-phosphate (R00771, EC 5.3.1.9). Catalysed by glucose-6-phosphate isomerase: OHB01_34665.
- D-Glucose 6-phosphate <=> 1D-myo-Inositol 3-phosphate (R07324, EC 5.5.1.4). Catalysed by myo-inositol-1-phosphate synthase: OHB01_09825, OHB01_32435, OHB01_37725.
- D-Ornithine <=> D-Arginine. D-Arginine + H2O <=> D-Ornithine + Urea (R02458, EC 3.5.3.10). Catalysed by guanidinobutyrase / D-arginase: speB (OHB01_20715).
- Lactosylceramide sulfate <=> Gangliotriaosylceramide-II3 sulfate. Gangliotriaosylceramide-II3 sulfate + H2O <=> Lactosylceramide sulfate + N-Acetyl-D-galactosamine (R12963, EC 3.2.1.52). Catalysed by hexosaminidase: OHB01_02120, OHB01_06940, OHB01_08970.
- Glutathione <=> Cys-Gly. Glutathione + H2O <=> Cys-Gly + L-Glutamate (R00494, EC 3.4.19.13). Catalysed by gamma-glutamyltranspeptidase / glutathione hydrolase: ggt (OHB01_18520), OHB01_38480, OHB01_38700.
- Cys-Gly <=> Glycine + L-Cysteine. Cys-Gly + H2O <=> L-Cysteine + Glycine (R00899, EC 3.4.11.1, 3.4.11.2). Catalysed by leucyl aminopeptidase: OHB01_04460, OHB01_23385; aminopeptidase N: pepN (OHB01_00175).
- Glutathione <=> (5-L-Glutamyl)-L-amino acid. Glutathione + L-Amino acid <=> Cys-Gly + (5-L-Glutamyl)-L-amino acid (R01262, EC 2.3.2.2). Catalysed by gamma-glutamyltranspeptidase / glutathione hydrolase: ggt, OHB01_38480, OHB01_38700.
- R-S-Glutathione <=> R-S-Cysteinylglycine. R-S-Glutathione + H2O <=> R-S-Cysteinylglycine + L-Glutamate (R03916, EC 2.3.2.2). Catalysed by gamma-glutamyltranspeptidase / glutathione hydrolase: ggt, OHB01_38480, OHB01_38700.
- R-S-Cysteinylglycine <=> S-Substituted L-cysteine. R-S-Cysteinylglycine + H2O <=> S-Substituted L-cysteine + Glycine (R04951, EC 3.4.11.1, 3.4.11.2). Catalysed by leucyl aminopeptidase: OHB01_04460, OHB01_23385; aminopeptidase N: pepN.
- Glutathione disulfide <=> Glutathione. Hydrogen peroxide + 2 Glutathione <=> Glutathione disulfide + 2 H2O (R00274, EC 1.11.1.9). Catalysed by glutathione peroxidase: OHB01_37180.
- L-Fuculose 1-phosphate <=> Glycerone phosphate. L-Fuculose 1-phosphate <=> Glycerone phosphate + (S)-Lactaldehyde (R02262, EC 4.1.2.17). Catalysed by L-fuculose-phosphate aldolase: OHB01_01670.
- L-Fucose <=> L-Fucono-1,5-lactone. L-Fucose + NAD+ <=> L-Fucono-1,5-lactone + NADH + H+ (R08926, EC 1.1.1.122). Catalysed by D-threo-aldose 1-dehydrogenase: OHB01_32270, OHB01_32390, OHB01_35560.
- L-Fucono-1,5-lactone <=> L-Fuconate. L-Fucono-1,5-lactone + H2O <=> L-Fuconate (R10689, EC 3.1.1.120). Catalysed by L-fucono-1,5-lactonase: OHB01_32265, OHB01_32410.
- Nitroalkane <=> Nitrite. Ethylnitronate + Oxygen + Reduced FMN <=> Acetaldehyde + Nitrite + FMN + H2O (R00025, EC 1.13.12.16). Catalysed by nitronate monooxygenase: OHB01_07990.
- Peptide <=> L-Proline. Peptide + H2O <=> L-Proline + Peptide (R00135, EC 3.4.11.5). Catalysed by proline iminopeptidase: OHB01_10820.
- 4-Hydroxy-2-oxoglutarate <=> Glyoxylate. 4-Hydroxy-2-oxoglutarate <=> Pyruvate + Glyoxylate (R00470, EC 4.1.3.42). Catalysed by 2-dehydro-3-deoxyphosphogluconate aldolase / (4S)-4-hydroxy-2-oxoglutarate aldolase: OHB01_10920, eda.
- L-Asparagine <=> L-Aspartate. L-Asparagine + H2O <=> L-Aspartate + Ammonia (R00485, EC 3.5.1.1). Catalysed by L-asparaginase: OHB01_05115, OHB01_12805.
- L-Asparagine <=> L-Aspartate. ATP + L-Aspartate + L-Glutamine + H2O <=> AMP + Diphosphate + L-Asparagine + L-Glutamate (R00578, EC 6.3.5.4). Catalysed by asparagine synthase (glutamine-hydrolysing): asnB (OHB01_04795).
- ITP <=> IMP. ITP + H2O <=> IMP + Diphosphate (R00720, EC 3.6.1.66). Catalysed by XTP/dITP diphosphohydrolase: rdgB.
- ITP <=> IDP. ATP + IDP <=> ADP + ITP (R00722, EC 2.7.4.6). Catalysed by nucleoside-diphosphate kinase: ndk.
- Ethanol <=> Acetaldehyde. Ethanol + NAD+ <=> Acetaldehyde + NADH + H+ (R00754, EC 1.1.1.1). Catalysed by alcohol dehydrogenase: OHB01_08355; S-(hydroxymethyl)glutathione dehydrogenase / alcohol dehydrogenase: OHB01_03475, OHB01_20705; alcohol dehydrogenase, propanol-preferring: OHB01_01990, OHB01_36160.
- D-Sorbitol <=> D-Fructose. D-Sorbitol + NAD+ <=> D-Fructose + NADH + H+ (R00875, EC 1.1.1.14). Catalysed by L-iditol 2-dehydrogenase: OHB01_22585, OHB01_27710.
- Dolichyl phosphate D-mannose <=> GDP-mannose + Dolichyl phosphate. GDP-mannose + Dolichyl phosphate <=> GDP + Dolichyl phosphate D-mannose (R01009, EC 2.4.1.83). Catalysed by dolichol-phosphate mannosyltransferase: OHB01_33605.
- D-Ribose <=> D-Ribose 5-phosphate. ATP + D-Ribose <=> ADP + D-Ribose 5-phosphate (R01051, EC 2.7.1.15). Catalysed by ribokinase: OHB01_35720, OHB01_36445.
- Butanal <=> Butanoyl-CoA. Butanal + CoA + NAD+ <=> Butanoyl-CoA + NADH + H+ (R01172, EC 1.2.1.10). Catalysed by acetaldehyde dehydrogenase: OHB01_10020.
- 5-Methylcytosine <=> Thymine. 5-Methylcytosine + H2O <=> Thymine + Ammonia (R01411, EC 3.5.4.1). Catalysed by cytosine/creatinine deaminase: OHB01_21620.
- 1,4-beta-D-Xylan <=> D-Xylose. D-Xylose + 1,4-beta-D-Xylan <=> 1,4-beta-D-Xylan + H2O (R01433, EC 3.2.1.37). Catalysed by xylan 1,4-beta-xylosidase: OHB01_07315, OHB01_31250, OHB01_32285, OHB01_38320.
